# Cardiolipin Biosynthesis CL(i-13:0/a-17:0/i-15:0/i-12:0) (SMP0056078, PW056996)

Organism: Homo sapiens
Category: Disease

## Summary
Cardiolipin (CL) is an important component of the inner mitochondrial membrane where it constitutes about 20% of the total lipid composition. It is essential for the optimal function of numerous enzymes that are involved in mitochondrial energy metabolism. (Wikipedia) Cardiolipin biosynthesis occurs mainly in the mitochondria, but there also exists an alternative synthesis route for CDP-diacylglycerol that takes place in the endoplasmic reticulum. This second route may supplement this pathway. All membrane-localized enzymes are coloured dark green in the image. First, dihydroxyacetone phosphate (or glycerone phosphate) from glycolysis is used by the cytosolic enzyme glycerol-3-phosphate dehydrogenase [NAD(+)] to synthesize sn-glycerol 3-phosphate. Second, the mitochondrial outer membrane enzyme glycerol-3-phosphate acyltransferase esterifies an acyl-group to the sn-1 position of sn-glycerol 3-phosphate to form 1-acyl-sn-glycerol 3-phosphate (lysophosphatidic acid or LPA). Third, the enzyme 1-acyl-sn-glycerol-3-phosphate acyltransferase converts LPA into phosphatidic acid (PA or 1,2-diacyl-sn-glycerol 3-phosphate) by esterifying an acyl-group to the sn-2 position of the glycerol backbone. PA is then transferred to the inner mitochondrial membrane to continue cardiolipin synthesis. Fourth, magnesium-dependent phosphatidate cytidylyltransferase catalyzes the conversion of PA into CDP-diacylglycerol. Fifth, CDP-diacylglycerol--glycerol-3-phosphate 3-phosphatidyltransferase synthesizes phosphatidylglycerophosphate (PGP). Sixth, phosphatidylglycerophosphatase and protein-tyrosine phosphatase dephosphorylates PGP to form phosphatidylglycerol (PG). Last, cardiolipin synthase catalyzes the synthesis of cardiolipin by transferring a phosphatidyl group from a second CDP-diacylglycerol to PG. It requires a divalent metal cation cofactor. Newly synthesized cardiolipins undergo remodeling, a process carried out by the enzyme tafazzin. A mutated tafazzin gene disrupts this post-synthetic remodeling and causes Barth syndrome (BTHS), an X-linked human disease (PMID: 16973164). BTHS patients seem to lack acyl specificity and consequently, many potential cardiolipin species can exist (PMID: 16226238).

## Proteins
Phosphatidate cytidylyltransferase 2 (CDS2, O95674); Cardiolipin synthase (CRLS1, Q9UJA2); CDP-diacylglycerol--glycerol-3-phosphate 3-phosphatidyltransferase, mitochondrial (PGS1, Q32NB8); Glycerol-3-phosphate acyltransferase 1, mitochondrial (GPAM, Q9HCL2); Glycerol-3-phosphate dehydrogenase [NAD(+)], cytoplasmic (GPD1, P21695); Phosphatidylglycerophosphatase and protein-tyrosine phosphatase 1 (PTPMT1, Q8WUK0); 1-acyl-sn-glycerol-3-phosphate acyltransferase epsilon (AGPAT5, Q9NUQ2)

## Metabolites
Anteisoheptadecanoyl-CoA; CDP-DG(i-13:0/a-17:0); CDP-DG(i-15:0/i-12:0); CL(i-13:0/a-17:0/i-15:0/i-12:0); Coenzyme A; Cytidine monophosphate; Cytidine triphosphate; Dihydroxyacetone phosphate; Glycerol 3-phosphate; Hydrogen Ion; Isotridecanoyl-CoA; LPA(i-13:0/0:0); NAD; NADH; PA(i-13:0/a-17:0); PG(i-13:0/a-17:0); PGP(i-13:0/a-17:0); Phosphate; Pyrophosphate; Water

## Reactions
1. NADH + Dihydroxyacetone phosphate + Hydrogen Ion => NAD + Glycerol 3-phosphate; catalyst: Glycerol-3-phosphate dehydrogenase [NAD(+)], cytoplasmic (GPD1)
2. Isotridecanoyl-CoA + Glycerol 3-phosphate => Coenzyme A + LPA(i-13:0/0:0); catalyst: Glycerol-3-phosphate acyltransferase 1, mitochondrial (GPAM)
3. Anteisoheptadecanoyl-CoA + LPA(i-13:0/0:0) => Coenzyme A + PA(i-13:0/a-17:0); catalyst: 1-acyl-sn-glycerol-3-phosphate acyltransferase epsilon (AGPAT5)
4. Cytidine triphosphate + PA(i-13:0/a-17:0) => CDP-DG(i-13:0/a-17:0) + Pyrophosphate; catalyst: Phosphatidate cytidylyltransferase 2 (CDS2); EC 2.7.7.41
5. CDP-DG(i-13:0/a-17:0) + Glycerol 3-phosphate => Cytidine monophosphate + PGP(i-13:0/a-17:0); catalyst: CDP-diacylglycerol--glycerol-3-phosphate 3-phosphatidyltransferase, mitochondrial (PGS1); EC 2.7.8.5
6. Water + PGP(i-13:0/a-17:0) => PG(i-13:0/a-17:0) + Phosphate; catalyst: Phosphatidylglycerophosphatase and protein-tyrosine phosphatase 1 (PTPMT1)
7. CDP-DG(i-15:0/i-12:0) + PG(i-13:0/a-17:0) => CL(i-13:0/a-17:0/i-15:0/i-12:0) + Cytidine monophosphate; catalyst: Cardiolipin synthase (CRLS1)

## Linked pathways
Glycolysis via Dihydroxyacetone phosphate

## References
PMID 16678169, PMID 21173190, PMID 22409430, PMID 18238778, PMID 16460752, PMID 24549054, PMID 7772607, PMID 14702039, PMID 17974005